MegaModel for ASV10516 from 3 GCFs (ModelSEED/ProjectNotebooks): Valine, leucine, and isoleucine metabolism
Organism: an organism or community that the file does not name
29 reactions and 30 genes.
The model file names no subsystems; reactions are grouped by the subsystem or pathway that their identifiers have in BiGG, VMH, KEGG or MetaCyc, so a group may be only a fragment of its pathway.

1. (R)-2,3-Dihydroxy-3-methylpentanoate:NADP+ oxidoreductase (23DHMPO), EC 1.1.1.86
   (R)-2,3-Dihydroxy-3-methylpentanoate + NADP+ ⇌ (R)-3-Hydroxy-3-methyl-2-oxopentanoate + H+ + NADPH  (cytosol)
   Genes: CVAR_RS09360
   MetaNetX MNXR83171

2. (S)-2-Aceto-2-hydroxybutanoate isomerase (2AHBUTI), EC 1.1.1.86, 5.4.99.3
   (S)-2-Aceto-2-hydroxybutanoate ⇌ (R)-3-Hydroxy-3-methyl-2-oxopentanoate  (cytosol)
   Genes: CVAR_RS09360
   MetaNetX MNXR76597

3. (S)-2-methylbutanoyl-CoA:enzyme N6-(dihydrolipoyl)lysine S-(2-methylbutanoyl)transferase (2MEBCOADH), EC 2.3.1.168
   2-methylbutanoyl-CoA(4-) + dihydrolipoamide ⇌ S-(2-Methylbutanoyl)-dihydrolipoamide + CoA  (cytosol)
   Genes: CVAR_RS05990
   MetaNetX MNXR80058

4. 3-methylbutanoyl-CoA:enzyme N6-(dihydrolipoyl)lysine (3MEBCOADH), EC 2.3.1.168
   Isovaleryl-CoA + dihydrolipoamide ⇌ S-(2-Methylbutanoyl)-dihydrolipoamide + CoA  (cytosol)
   Genes: CVAR_RS05990
   MetaNetX MNXR80105

5. (S)-2-methylbutanoyl-coa[c]:acceptor 2,3-oxidoreductase (2MECOAOX), EC 1.3.8.1, 1.3.8.7, 1.3.99.12
   FAD + 2-methylbutanoyl-CoA(4-) ⇌ 2-methylcrotonoyl-CoA(4-) + FADH2  (cytosol)
   Genes: CVAR_RS02670
   MetaNetX MNXR81481

6. 3-hydroxyisobutyryl-CoA hydrolase (3HBCOAHL), EC 3.1.2.4
   (S)-3-Hydroxyisobutyryl-CoA + H2O → 3-hydroxy-2-methylpropanoate + CoA + H+  (cytosol)
   Genes: CVAR_RS10655
   MetaNetX MNXR32754

7. 3-Methylbutanoyl-CoA:(acceptor) 2,3-oxidoreductase (ACOAD8), EC 1.3.8.4
   FAD + Isovaleryl-CoA ⇌ 3-methylbut-2-enoyl-CoA(4-) + FADH2  (cytosol)
   Genes: CVAR_RS10935
   MetaNetX MNXR81484

8. Methylcrotonyl-CoA carboxylase (MCCCr), EC 6.4.1.4
   3-methylbut-2-enoyl-CoA(4-) + ATP + Bicarbonate ⇌ trans-3-methylglutaconyl-CoA(5-) + ADP + H+ + phosphate  (cytosol)
   Genes: CVAR_RS10940 or (CVAR_RS10945 and unknown gene)
   MetaNetX MNXR3438

9. (S)-3-Hydroxy-3-methylglutaryl-CoA hydro-lyase (MGCOAH), EC 4.2.1.18
   Hydroxymethylglutaryl-CoA ⇌ trans-3-methylglutaconyl-CoA(5-) + H2O  (cytosol)
   Genes: CVAR_RS03425
   MetaNetX MNXR3519

10. acyl-CoA dehydrogenase (Isobutiryl-CoA) (ACOADH2), EC 1.3.8.1
   2 isobutyryl-CoA(4-) + O2 → 2 2-Methylprop-2-enoyl-CoA + 2 H2O  (cytosol)
   Genes: CVAR_RS02665 or CVAR_RS10135 or CVAR_RS10965 or CVAR_RS09865 or CVAR_RS14545
   MetaNetX MNXR428

11. 2-Methylpropanoyl-coa[c]:(acceptor) 2,3-oxidoreductase (IBCOAMPO), EC 1.3.8.1, 1.3.8.7, 1.3.99.12
   FAD + isobutyryl-CoA(4-) ⇌ 2-Methylprop-2-enoyl-CoA + FADH2  (cytosol)
   Genes: CVAR_RS02670
   MetaNetX MNXR81485

12. dihydroxy-acid dehydratase (2,3-dihydroxy-3-methylbutanoate) (DHAD1), EC 4.2.1.9
   (R)-2,3-Dihydroxy-3-methylbutanoate → 3-methyl-2-oxobutanoate + H2O  (cytosol)
   Genes: CVAR_RS09385
   MetaNetX MNXR68691

13. 3-methyl-2-oxobutanoate synthase (3MOBS), EC 2.3.3.13, 4.1.3.12
   3-Carboxy-3-hydroxy-4-methylpentanoate + CoA + H+ ⇌ 3-methyl-2-oxobutanoate + Acetyl-CoA + H2O  (cytosol)
   Genes: CVAR_RS13050
   MetaNetX MNXR3135

14. Valine Transaminase (VALTA), EC 2.6.1.42, 2.6.1.6
   L-valine + 2-Oxoglutarate ⇌ 3-methyl-2-oxobutanoate + L-glutamate  (cytosol)
   Genes: CVAR_RS06000
   KEGG R01214; MetaNetX MNXR96230

15. Isoleucine Transaminase (ILETA), EC 2.6.1.42
   L-isoleucine + 2-Oxoglutarate ⇌ 3-methyl-2-oxopentanoate + L-glutamate  (cytosol)
   Genes: CVAR_RS06000
   Rhea 24804; KEGG R02199; MetaNetX MNXR96228

16. Leucine Transaminase (LEUTA), EC 2.6.1.42, 2.6.1.6, 2.6.1.67
   2-Oxoglutarate + L-leucine ⇌ 4-methyl-2-oxopentanoate + L-glutamate  (cytosol)
   Genes: CVAR_RS06000
   Rhea 18324; KEGG R01090; MetaNetX MNXR96229

17. Dihydroxy-acid dehydratase (2,3-dihydroxy-3-methylpentanoate) (DHAD2), EC 4.2.1.9
   (R)-2,3-Dihydroxy-3-methylpentanoate → 3-methyl-2-oxopentanoate + H2O  (cytosol)
   Genes: CVAR_RS09385
   MetaNetX MNXR79704

18. 2-methylpropanoyl-coa[c]:enzyme N6-(dihydrolipoyl)lysine (DHLCOALT), EC 2.3.1.168
   dihydrolipoamide + isobutyryl-CoA(4-) ⇌ S-(2-Methylpropanoyl)-dihydrolipoamide + CoA  (cytosol)
   Genes: CVAR_RS05990
   MetaNetX MNXR79575

19. 3-isopropylmalate dehydrogenase (EC 1.1.1.85) (IPMDr)
   3-Carboxy-2-hydroxy-4-methylpentanoate + NAD+ ⇌ 3-Carboxy-4-methyl-2-oxopentanoate + H+ + NADH  (cytosol)
   Genes: CVAR_RS09325 or CVAR_RS06550
   MetaNetX MNXR3132

20. 3-isopropylmalate dehydratase (IPPMIa), EC 4.2.1.33
   3-Carboxy-2-hydroxy-4-methylpentanoate ⇌ 2-Isopropylmaleate + H2O  (cytosol)
   Genes: CVAR_RS09200 or CVAR_RS09205 or (CVAR_RS09200 and CVAR_RS09205)
   MetaNetX MNXR3134

21. 2-isopropylmalate hydratase (IPPMIb), EC 4.2.1.33
   2-Isopropylmaleate + H2O ⇌ 3-Carboxy-3-hydroxy-4-methylpentanoate  (cytosol)
   Genes: CVAR_RS09200 or CVAR_RS09205 or (CVAR_RS09205 and CVAR_RS09200)
   MetaNetX MNXR3133

22. ketol-acid reductoisomerase (2,3-dihydroxy-3-methylbutanoate) (KARA1), EC 1.1.1.86
   (R)-2,3-Dihydroxy-3-methylbutanoate + NADP+ ⇌ (S)-2-Acetolactate + H+ + NADPH  (cytosol)
   Genes: CVAR_RS09360
   MetaNetX MNXR69294

23. (S)-2-Acetolactate isomerase (ALACI), EC 5.4.99.3, 1.1.1.86
   (S)-2-Acetolactate ⇌ 2-Oxo-3-hydroxyisovalerate  (cytosol)
   Genes: CVAR_RS09360
   MetaNetX MNXR74397

24. ketol-acid reductoisomerase (2,3-dihydroxy-3-methylbutanoate) (KARA3), EC 1.1.1.86
   (R)-2,3-Dihydroxy-3-methylbutanoate + NADP+ ⇌ 2-Oxo-3-hydroxyisovalerate + H+ + NADPH  (cytosol)
   Genes: CVAR_RS09360
   MetaNetX MNXR74267

25. methylmalonate-semialdehyde dehydrogenase (MMSAD1), EC 1.2.1.27
   2-methyl-3-oxopropanoate + CoA + NAD+ → CO2 + NADH + Propanoyl-CoA  (cytosol)
   Genes: CVAR_RS05295
   MetaNetX MNXR3609

26. 3-oxoacid CoA-transferase (Succinyl-CoA: acetoacetate) (OCOAT1r), EC 2.8.3.5
   Acetoacetate + Succinyl-CoA ⇌ Acetoacetyl-CoA + Succinate  (cytosol)
   Genes: CVAR_RS04785 or CVAR_RS10910 or CVAR_RS10915
   MetaNetX MNXR3946

27. L-Threonine Deaminase (THRD_L), EC 4.3.1.19
   L-threonine → 2-Oxobutanoate + Ammonium  (cytosol)
   Genes: CVAR_RS09480
   KEGG R00996; MetaNetX MNXR104714

28. (S)-2-Aceto-2-hydroxybutanoate pyruvate-lyase (carboxylating) (ACHBPL), EC 2.2.1.6
   2-Oxobutanoate + Hydroxy ethyl Thiamin diphosphate ⇌ (S)-2-Aceto-2-hydroxybutanoate + Thiamine diphosphate  (cytosol)
   Genes: CVAR_RS09365 and CVAR_RS09370
   MetaNetX MNXR79679

29. Lipoamide synthase (LPAMS), EC 1.2.4.1
   S-Acetyldihydrolipoamide + Thiamine diphosphate → Hydroxy ethyl Thiamin diphosphate + lipoamide  (cytosol)
   Genes: CVAR_RS05780 or (CVAR_RS05005 and CVAR_RS05010)
   MetaNetX MNXR79609

Genes: CVAR_RS09360, CVAR_RS05990, CVAR_RS02670, CVAR_RS10655, CVAR_RS13050, CVAR_RS09365, CVAR_RS09370, CVAR_RS10935, CVAR_RS02665, CVAR_RS10135, CVAR_RS10965, CVAR_RS09865, CVAR_RS14545, CVAR_RS09385, CVAR_RS06000, CVAR_RS09325, CVAR_RS06550, CVAR_RS09200, CVAR_RS09205, CVAR_RS05780, CVAR_RS05005, CVAR_RS05010, CVAR_RS10940, CVAR_RS10945, CVAR_RS03425, CVAR_RS05295, CVAR_RS04785, CVAR_RS10910, CVAR_RS10915, CVAR_RS09480